One subsystem of AGORA2 Escherichia coli P0298942 15, a genome-scale metabolic model of Escherichia coli P0298942 15, version 2.01: 16 reactions and 9 genes.

reaction | equation | compartment | EC | gene rule | PMID
1-deoxy-D-xylulose 5-phosphate synthase | Glyceraldehyde 3-phosphate + proton + Pyruvate -> Carbon dioxide + 1-deoxy-D-xylulose 5-phosphate | cytosol | 4.1.3.37 | 1116151.3.785.peg | -
1-deoxy-D-xylulose reductoisomerase, reversible | 1-deoxy-D-xylulose 5-phosphate + proton + Nicotinamide adenine dinucleotide phosphate - reduced <-> 2-C-methyl-D-erythritol 4-phosphate + Nicotinamide adenine dinucleotide phosphate | cytosol | 1.1.1.267 | ECP029894215_RS02680 | -
2-C-methyl-D-erythritol 4-phosphate cytidylyltransferase | 2-C-methyl-D-erythritol 4-phosphate + CTP + proton -> 4-(cytidine 5-diphospho)-2-C-methyl-D-erythritol + Diphosphate | cytosol | 2.7.7.60 | ECP029894215_RS16670 | -
4-(cytidine 5-diphospho)-2-C-methyl-D-erythritol kinase | 4-(cytidine 5-diphospho)-2-C-methyl-D-erythritol + ATP -> 2-phospho-4-(cytidine 5-diphospho)-2-C-methyl-D-erythritol + ADP + proton | cytosol | 2.7.1.148 | ECP029894215_RS08575 | -
2-C-methyl-D-erythritol 2,4-cyclodiphosphate synthase | 2-phospho-4-(cytidine 5-diphospho)-2-C-methyl-D-erythritol -> 2-C-methyl-D-erythritol 2,4-cyclodiphosphate + CMP | cytosol | 4.6.1.12 | ECP029894215_RS16665 | -
2C-methyl-D-erythritol 2,4 cyclodiphosphate dehydratase | 2-C-methyl-D-erythritol 2,4-cyclodiphosphate + Nicotinamide adenine dinucleotide - reduced -> 1-hydroxy-2-methyl-2-(E)-butenyl 4-diphosphate + Water + Nicotinamide adenine dinucleotide | cytosol | 1.17.7.1 | ECP029894215_RS15515 | -
1-hydroxy-2-methyl-2-(E)-butenyl 4-diphosphate reductase (dmpp) | 1-hydroxy-2-methyl-2-(E)-butenyl 4-diphosphate + proton + Nicotinamide adenine dinucleotide - reduced -> Dimethylallyl diphosphate + Water + Nicotinamide adenine dinucleotide | cytosol | 1.17.1.2 | ECP029894215_RS01920 | -
4-hydroxy-3-methylbut-2-enyl diphosphate reductase (NADP), reversible | 1-hydroxy-2-methyl-2-(E)-butenyl 4-diphosphate + proton + Nicotinamide adenine dinucleotide phosphate - reduced <-> Dimethylallyl diphosphate + Water + Nicotinamide adenine dinucleotide phosphate | cytosol | 1.17.1.2 | ECP029894215_RS01920 | -
1-hydroxy-2-methyl-2-(E)-butenyl 4-diphosphate reductase (ipdp) | 1-hydroxy-2-methyl-2-(E)-butenyl 4-diphosphate + proton + Nicotinamide adenine dinucleotide - reduced -> Water + Isopentenyl diphosphate + Nicotinamide adenine dinucleotide | cytosol | 1.17.1.2 | ECP029894215_RS01920 | -
geranylgeranyltranstransferase | 2-trans,6-trans,10-trans-geranylgeranyl diphosphate(3-) + Isopentenyl diphosphate -> all-trans-Pentaprenyl diphosphate + Diphosphate | cytosol | 2.5.1.81 | ECP029894215_RS19650 | -
trans-pentaprenyltranstransferase | Isopentenyl diphosphate + all-trans-Pentaprenyl diphosphate -> all-trans-Hexaprenyl diphosphate + Diphosphate | cytosol | 2.5.1.90 | ECP029894215_RS19650 | -
trans-hexaprenyltranstransferase | all-trans-Hexaprenyl diphosphate + Isopentenyl diphosphate -> all-trans-Heptaprenyl diphosphate + Diphosphate | cytosol | 2.5.1.30 | ECP029894215_RS19650 | -
all-trans-Heptaprenyltransferase | all-trans-Heptaprenyl diphosphate + Isopentenyl diphosphate -> all-trans-Octaprenyl diphosphate + Diphosphate | cytosol | 2.5.1.90 | ECP029894215_RS19650 | -
prenyl transferase | Farnesyl diphosphate + 4 Isopentenyl diphosphate -> all-trans-Heptaprenyl diphosphate + 4 Diphosphate | cytosol | 2.5.1.30 | - | -
isopentenyl-diphosphateNAD(P)+ oxidoreductase | 1-hydroxy-2-methyl-2-(E)-butenyl 4-diphosphate + proton + Nicotinamide adenine dinucleotide phosphate - reduced -> Water + Isopentenyl diphosphate + Nicotinamide adenine dinucleotide phosphate | cytosol | 1.17.1.2 | ECP029894215_RS01920 | -
solanesyl-diphosphate:4-hydroxybenzoate nonaprenyltransferase | 4-hydroxybenzoate + all-trans-Nonaprenyl diphosphate; solanesyl diphosphate <-> Nonaprenyl-4-hydroxybenzoate + Diphosphate | cytosol | - | ECP029894215_RS23925 | -

Subsystem: Terpenoid backbone biosynthesis